2702.473 (emmamglass/bacterialvaginosis_interactions): Folate biosynthesis
Organism: Gardnerella vaginalis
4 reactions and 3 genes.
The model file names no subsystems; reactions are grouped by the subsystem or pathway that their identifiers have in BiGG, VMH, KEGG or MetaCyc, so a group may be only a fragment of its pathway.
The model names genes by KEGG entries, such as roa:Pd630_LPD03332. These are probably homologs, not this organism's own genes.

1. Aminodeoxychorismate Synthase, EC 2.6.1.85
   L-Glutamine + Chorismate <-> ADC + L-Glutamate  (cytosol)
   Genes: roa:Pd630_LPD03332

2. 7,8-dihydrofolate synthetase, EC 6.3.2.12, 6.3.2.17
   Dihydropteroate + ATP + L-Glutamate -> Dihydrofolate + ADP + Phosphate + H+  (cytosol)
   Genes: gva:HMPREF0424_0464

3. Dihydroneopterin Aldolase, EC 4.1.2.25
   Dihydroneopterin <-> Glycolaldehyde + 6-hydroxymethyl dihydropterin  (cytosol)
   Genes: gvg:HMPREF0421_20443

4. 2-amino-4-hydroxy-6-hydroxymethyldihydropteridine diphosphokinase, EC 2.7.6.3
   6-hydroxymethyl dihydropterin + ATP <-> 2-Amino-4-hydroxy-6-hydroxymethyl-7-8-dihydropteridinediphosphate + AMP + 2 H+  (cytosol)
   Genes: gvg:HMPREF0421_20443

Genes: gva:HMPREF0424_0464, roa:Pd630_LPD03332, gvg:HMPREF0421_20443